# Metabolic pathways - Actinomyces respiraculi (part 2 of 5)
KEGG pathway arep01100
Organism: Actinomyces respiraculi (Prokaryotes > Bacteria > Actinomycetota > Actinomyces)
The steps and any description are KEGG's general ones. This genome's genes are matched to them by orthology.

## Ornithine biosynthesis, glutamate => ornithine (module M00028, complete in this genome)
(4) N-Acetyl-L-glutamate 5-semialdehyde <=> N-Acetylornithine. N-Acetylornithine + 2-Oxoglutarate <=> N-Acetyl-L-glutamate 5-semialdehyde + L-Glutamate (R02283, EC 2.6.1.11). Catalysed by acetylornithine/N-succinyldiaminopimelate aminotransferase: ID810_05275.
(5) N-Acetylornithine <=> L-Ornithine. N-Acetylornithine + L-Glutamate <=> L-Ornithine + N-Acetyl-L-glutamate (R02282, EC 2.3.1.35). Catalysed by glutamate N-acetyltransferase / amino-acid N-acetyltransferase: argJ.

## Guanine ribonucleotide biosynthesis, IMP => GDP,GTP (module M00050, complete in this genome)
(1) IMP <=> Xanthosine 5'-phosphate. IMP + NAD+ + H2O <=> Xanthosine 5'-phosphate + NADH + H+ (R01130, EC 1.1.1.205). Catalysed by IMP dehydrogenase: ID810_09215, guaB (ID810_09310).
(2) Xanthosine 5'-phosphate <=> GMP. ATP + Xanthosine 5'-phosphate + Ammonia <=> AMP + Diphosphate + GMP (R01230, EC 6.3.5.2). Catalysed by GMP synthase (glutamine-hydrolysing): ID810_07140, guaA (ID810_09020), guaA (ID810_09030), ID810_11785. Alternatively: ATP + Xanthosine 5'-phosphate + L-Glutamine + H2O <=> AMP + Diphosphate + GMP + L-Glutamate (R01231, EC 6.3.5.2). Catalysed by GMP synthase (glutamine-hydrolysing): ID810_07140, guaA, ID810_11785.
(3) GMP <=> GDP. ATP + GMP <=> ADP + GDP (R00332, EC 2.7.4.8). Catalysed by guanylate kinase: gmk (ID810_06070).
(4) GDP <=> GTP. ATP + GDP <=> ADP + GTP (R00330, EC 2.7.4.6). Catalysed by nucleoside-diphosphate kinase: ndk.

## Pentose phosphate pathway, non-oxidative phase, fructose-6P => ribose-5P (module M00007, complete in this genome)
(1) D-Fructose 6-phosphate + D-Glyceraldehyde 3-phosphate <=> D-Erythrose 4-phosphate + D-Xylulose 5-phosphate (R01067, EC 2.2.1.1). Catalysed by transketolase: ID810_08820, ID810_08825, ID810_10145.
(2) D-Erythrose 4-phosphate + D-Fructose 6-phosphate <=> Sedoheptulose 7-phosphate + D-Glyceraldehyde 3-phosphate. Sedoheptulose 7-phosphate + D-Glyceraldehyde 3-phosphate <=> D-Erythrose 4-phosphate + D-Fructose 6-phosphate (R08575, EC 2.2.1.2). Catalysed by transaldolase: ID810_09165.
(3) Sedoheptulose 7-phosphate + D-Glyceraldehyde 3-phosphate <=> D-Ribose 5-phosphate + D-Xylulose 5-phosphate (R01641, EC 2.2.1.1). Catalysed by transketolase: ID810_08820, ID810_08825, ID810_10145.
(4) D-Xylulose 5-phosphate <=> D-Ribulose 5-phosphate. D-Ribulose 5-phosphate <=> D-Xylulose 5-phosphate (R01529, EC 5.1.3.1). Catalysed by ribulose-phosphate 3-epimerase: rpe (ID810_06110).
(5) D-Ribulose 5-phosphate <=> D-Ribose 5-phosphate. D-Ribose 5-phosphate <=> D-Ribulose 5-phosphate (R01056, EC 5.3.1.6). Catalysed by ribose 5-phosphate isomerase B: ID810_04310.

## Coenzyme A biosynthesis, pantothenate => CoA (module M00120, complete in this genome)
(1) Pantothenate <=> D-4'-Phosphopantothenate. ATP + Pantothenate <=> ADP + D-4'-Phosphopantothenate (R03018, EC 2.7.1.33). Catalysed by type I pantothenate kinase: ID810_09405.
(2) D-4'-Phosphopantothenate <=> (R)-4'-Phosphopantothenoyl-L-cysteine. CTP + D-4'-Phosphopantothenate + L-Cysteine <=> CMP + Diphosphate + (R)-4'-Phosphopantothenoyl-L-cysteine (R04231, EC 6.3.2.5). Catalysed by phosphopantothenoylcysteine decarboxylase / phosphopantothenate---cysteine ligase: coaBC (ID810_06080).
(3) (R)-4'-Phosphopantothenoyl-L-cysteine <=> Pantetheine 4'-phosphate. (R)-4'-Phosphopantothenoyl-L-cysteine <=> Pantetheine 4'-phosphate + CO2 (R03269, EC 4.1.1.36). Catalysed by phosphopantothenoylcysteine decarboxylase / phosphopantothenate---cysteine ligase: coaBC.
(4) Pantetheine 4'-phosphate <=> Dephospho-CoA. ATP + Pantetheine 4'-phosphate <=> Diphosphate + Dephospho-CoA (R03035, EC 2.7.7.3). Catalysed by pantetheine-phosphate adenylyltransferase: coaD (ID810_07795).
(5) Dephospho-CoA <=> CoA. ATP + Dephospho-CoA <=> ADP + CoA (R00130, EC 2.7.1.24). Catalysed by dephospho-CoA kinase: ID810_06625.

## Adenine ribonucleotide biosynthesis, IMP => ADP,ATP (module M00049, complete in this genome)
(1) IMP <=> N6-(1,2-Dicarboxyethyl)-AMP. GTP + IMP + L-Aspartate <=> GDP + Orthophosphate + N6-(1,2-Dicarboxyethyl)-AMP (R01135, EC 6.3.4.4). Catalysed by adenylosuccinate synthase: ID810_10770.
(2) N6-(1,2-Dicarboxyethyl)-AMP <=> AMP. N6-(1,2-Dicarboxyethyl)-AMP <=> Fumarate + AMP (R01083, EC 4.3.2.2). Catalysed by adenylosuccinate lyase: purB.
(3) AMP <=> ADP. ATP + AMP <=> 2 ADP (R00127, EC 2.7.4.3). Catalysed by adenylate kinase: ID810_09495.
(4) ADP <=> ATP. ATP + NDP <=> ADP + Nucleoside triphosphate (R00331, EC 2.7.4.6). Catalysed by nucleoside-diphosphate kinase: ndk.

## C1-unit interconversion, prokaryotes (module M00140, complete in this genome)
(1) Tetrahydrofolate <=> 5,10-Methylenetetrahydrofolate. 5,10-Methylenetetrahydrofolate + Glycine + H2O <=> Tetrahydrofolate + L-Serine (R00945, EC 2.1.2.1). Catalysed by glycine hydroxymethyltransferase: ID810_08690.
(2) 5,10-Methylenetetrahydrofolate <=> 5,10-Methenyltetrahydrofolate. 5,10-Methylenetetrahydrofolate + NADP+ <=> 5,10-Methenyltetrahydrofolate + NADPH (R01220, EC 1.5.1.5). Catalysed by methylenetetrahydrofolate dehydrogenase (NADP+) / methenyltetrahydrofolate cyclohydrolase: ID810_08685.
(3) 5,10-Methenyltetrahydrofolate <=> 10-Formyltetrahydrofolate. 5,10-Methenyltetrahydrofolate + H2O <=> 10-Formyltetrahydrofolate + H+ (R01655, EC 3.5.4.9). Catalysed by methylenetetrahydrofolate dehydrogenase (NADP+) / methenyltetrahydrofolate cyclohydrolase: ID810_08685.
(4) 10-Formyltetrahydrofolate <=> Tetrahydrofolate. Tetrahydrofolate + Formate + ATP <=> ADP + Orthophosphate + 10-Formyltetrahydrofolate (R00943, EC 6.3.4.3). Catalysed by formate--tetrahydrofolate ligase: ID810_08335.

## UDP-Glc biosynthesis, Glc => UDP-Glc (module M00549, complete in this genome)
(1) alpha-D-Glucose <=> alpha-D-Glucose 6-phosphate. Reaction R01786 (ID810_03040, ID810_08595, ID810_11025), as in step 1 of module M00001. Alternatively: Reaction R02189 (ID810_07595, ID810_09435), as in step 1 of module M00001.
(2) alpha-D-Glucose 6-phosphate <=> D-Glucose 1-phosphate. D-Glucose 1-phosphate <=> alpha-D-Glucose 6-phosphate (R00959, EC 5.4.2.2). Catalysed by phosphoglucomutase: ID810_00290.
(3) D-Glucose 1-phosphate <=> UDP-glucose. UTP + D-Glucose 1-phosphate <=> Diphosphate + UDP-glucose (R00289, EC 2.7.7.9). Catalysed by UTP--glucose-1-phosphate uridylyltransferase: ID810_06590.

## Glycine cleavage system (module M00621, complete in this genome)
(1) Glycine + Lipoylprotein <=> [Protein]-S8-aminomethyldihydrolipoyllysine + CO2 (R03425, EC 1.4.4.2). Catalysed by glycine cleavage system P protein (glycine dehydrogenase): gcvP (ID810_08235).
(2) [Protein]-S8-aminomethyldihydrolipoyllysine + Tetrahydrofolate <=> Dihydrolipoylprotein + 5,10-Methylenetetrahydrofolate + Ammonia (R04125, EC 2.1.2.10). Catalysed by glycine cleavage system T protein (aminomethyltransferase): ID810_08240.
(3) Dihydrolipoylprotein <=> Lipoylprotein. Dihydrolipoylprotein + NAD+ <=> Lipoylprotein + NADH + H+ (R03815, EC 1.8.1.4). Catalysed by dihydrolipoyl dehydrogenase: lpdA.
(4) From the substrate of step 2: Glycine + Tetrahydrofolate <=> Ammonia + 5,10-Methylenetetrahydrofolate. Glycine + Tetrahydrofolate + NAD+ <=> 5,10-Methylenetetrahydrofolate + Ammonia + CO2 + NADH + H+ (R01221, EC 1.4.1.27). Catalysed by glycine cleavage system P protein (glycine dehydrogenase): gcvP; dihydrolipoyl dehydrogenase: lpdA; glycine cleavage system T protein (aminomethyltransferase): ID810_08240; glycine cleavage system H protein: gcvH (ID810_08245).

## Leucine biosynthesis, 2-oxoisovalerate => 2-oxoisocaproate (module M00432, complete in this genome)
(1) 3-Methyl-2-oxobutanoic acid + Acetyl-CoA <=> alpha-Isopropylmalate. alpha-Isopropylmalate + CoA <=> Acetyl-CoA + 3-Methyl-2-oxobutanoic acid + H2O (R01213, EC 2.3.3.13). Catalysed by 2-isopropylmalate synthase: leuA (ID810_07165).
(2) alpha-Isopropylmalate => (2R,3S)-3-Isopropylmalate. alpha-Isopropylmalate <=> 2-Isopropylmaleate + H2O (R03968, EC 4.2.1.33). Catalysed by 3-isopropylmalate/(R)-2-methylmalate dehydratase large subunit: leuC (ID810_08060); 3-isopropylmalate/(R)-2-methylmalate dehydratase small subunit: leuD (ID810_08055). Then: (2R,3S)-3-Isopropylmalate <=> 2-Isopropylmaleate + H2O (R04001, EC 4.2.1.33). Catalysed by 3-isopropylmalate/(R)-2-methylmalate dehydratase large subunit: leuC; 3-isopropylmalate/(R)-2-methylmalate dehydratase small subunit: leuD.
(3) (2R,3S)-3-Isopropylmalate <=> 4-Methyl-2-oxopentanoate. (2R,3S)-3-Isopropylmalate + NAD+ <=> (2S)-2-Isopropyl-3-oxosuccinate + NADH + H+ (R04426, EC 1.1.1.85). Catalysed by 3-isopropylmalate dehydrogenase: ID810_03720. Then: 4-Methyl-2-oxopentanoate + CO2 <=> (2S)-2-Isopropyl-3-oxosuccinate (R01652). Non-enzymatic.

## dTDP-L-Rha biosynthesis, Glc-1P => dTDP-L-Rha (module M00793, complete in this genome)
(1) D-Glucose 1-phosphate <=> dTDP-glucose. dTTP + D-Glucose 1-phosphate <=> Diphosphate + dTDP-glucose (R02328, EC 2.7.7.24). Catalysed by glucose-1-phosphate thymidylyltransferase: ID810_01880, rfbA (ID810_02375).
(2) dTDP-glucose <=> dTDP-4-oxo-6-deoxy-D-glucose. dTDP-glucose <=> dTDP-4-oxo-6-deoxy-D-glucose + H2O (R06513, EC 4.2.1.46). Catalysed by dTDP-glucose 4,6-dehydratase: rfbB (ID810_02250).
(3) dTDP-4-oxo-6-deoxy-D-glucose <=> dTDP-4-dehydro-beta-L-rhamnose (R06514, EC 5.1.3.13). Catalysed by dTDP-4-dehydrorhamnose 3,5-epimerase: ID810_04475; dTDP-4-dehydrorhamnose 3,5-epimerase/reductase: ID810_02320.
(4) dTDP-4-dehydro-beta-L-rhamnose <=> dTDP-L-rhamnose. dTDP-L-rhamnose + NADP+ <=> dTDP-4-dehydro-beta-L-rhamnose + NADPH + H+ (R02777, EC 1.1.1.133). Catalysed by dTDP-4-dehydrorhamnose reductase: ID810_10040; dTDP-4-dehydrorhamnose 3,5-epimerase/reductase: ID810_02320.

## Lipoic acid biosynthesis, plants and bacteria, octanoyl-ACP => dihydrolipoyl-E2/H (module M00881, complete in this genome)
(1) Octanoyl-[acp] <=> [Lipoyl-carrier protein E2]-N6-octanoyl-L-lysine. Octanoyl-[acp] + Lipoyl-carrier protein E2 <=> [Lipoyl-carrier protein E2]-N6-octanoyl-L-lysine + Acyl-carrier protein (R12427, EC 2.3.1.181). Catalysed by lipoyl(octanoyl) transferase: lipB (ID810_05710).
(2) [Lipoyl-carrier protein E2]-N6-octanoyl-L-lysine <=> Enzyme N6-(dihydrolipoyl)lysine. [Lipoyl-carrier protein E2]-N6-octanoyl-L-lysine + [Fe-S] cluster scaffold protein carrying a [4Fe-4S]2+ cluster + 2 S-Adenosyl-L-methionine + 2 Reduced [2Fe-2S] ferredoxin + 8 H+ <=> Enzyme N6-(dihydrolipoyl)lysine + [Fe-S] cluster scaffold protein + 2 Hydrogen sulfide + 4 Fe2+ + 2 L-Methionine + 2 5'-Deoxyadenosine + 2 Oxidized [2Fe-2S] ferredoxin (R12423, EC 2.8.1.8). Catalysed by lipoyl synthase: lipA (ID810_05705).
(3) From the substrate of step 1: Octanoyl-[acp] <=> [Glycine cleavage system H]-N6-octanoyl-L-lysine. Octanoyl-[acp] + Glycine cleavage system H <=> [Glycine cleavage system H]-N6-octanoyl-L-lysine + Acyl-carrier protein (R12428, EC 2.3.1.181). Catalysed by lipoyl(octanoyl) transferase: lipB.
(4) [Glycine cleavage system H]-N6-octanoyl-L-lysine <=> Dihydrolipoylprotein. [Glycine cleavage system H]-N6-octanoyl-L-lysine + [Fe-S] cluster scaffold protein carrying a [4Fe-4S]2+ cluster + 2 S-Adenosyl-L-methionine + 2 Reduced [2Fe-2S] ferredoxin + 8 H+ <=> Dihydrolipoylprotein + [Fe-S] cluster scaffold protein + 2 Hydrogen sulfide + 4 Fe2+ + 2 L-Methionine + 2 5'-Deoxyadenosine + 2 Oxidized [2Fe-2S] ferredoxin (R12424, EC 2.8.1.8). Catalysed by lipoyl synthase: lipA.

## Serine biosynthesis, glycerate-3P => serine (module M00020, complete in this genome)
(1) 3-Phospho-D-glycerate <=> 3-Phosphonooxypyruvate. 3-Phospho-D-glycerate + NAD+ <=> 3-Phosphonooxypyruvate + NADH + H+ (R01513, EC 1.1.1.95). Catalysed by D-3-phosphoglycerate dehydrogenase / 2-oxoglutarate reductase: ID810_12065.
(2) 3-Phosphonooxypyruvate <=> O-Phospho-L-serine. O-Phospho-L-serine + 2-Oxoglutarate <=> 3-Phosphonooxypyruvate + L-Glutamate (R04173, EC 2.6.1.52). Catalysed by phosphoserine aminotransferase: serC (ID810_12070).
(3) O-Phospho-L-serine <=> L-Serine. O-Phospho-L-serine + H2O <=> L-Serine + Orthophosphate (R00582, EC 3.1.3.3). Catalysed by phosphoserine phosphatase: serB (ID810_07030).

## C10-C20 isoprenoid biosynthesis, bacteria (module M00364, complete in this genome)
(1) Dimethylallyl diphosphate + Isopentenyl diphosphate <=> Geranyl diphosphate. Dimethylallyl diphosphate + Isopentenyl diphosphate <=> Diphosphate + Geranyl diphosphate (R01658, EC 2.5.1.1). Catalysed by geranylgeranyl diphosphate synthase, type I: ID810_06920.
(2) Geranyl diphosphate + Isopentenyl diphosphate <=> trans,trans-Farnesyl diphosphate. Geranyl diphosphate + Isopentenyl diphosphate <=> Diphosphate + trans,trans-Farnesyl diphosphate (R02003, EC 2.5.1.10). Catalysed by geranylgeranyl diphosphate synthase, type I: ID810_06920.
(3) trans,trans-Farnesyl diphosphate + Isopentenyl diphosphate <=> Geranylgeranyl diphosphate. trans,trans-Farnesyl diphosphate + Isopentenyl diphosphate <=> Diphosphate + Geranylgeranyl diphosphate (R02061, EC 2.5.1.29). Catalysed by geranylgeranyl diphosphate synthase, type I: ID810_06920.

## Proline biosynthesis, glutamate => proline (module M00015, complete in this genome)
(1) L-Glutamate <=> L-Glutamyl 5-phosphate. ATP + L-Glutamate <=> ADP + L-Glutamyl 5-phosphate (R00239, EC 2.7.2.11). Catalysed by glutamate 5-kinase: proB (ID810_07720).
(2) L-Glutamyl 5-phosphate <=> L-Glutamate 5-semialdehyde. L-Glutamate 5-semialdehyde + Orthophosphate + NADP+ <=> L-Glutamyl 5-phosphate + NADPH + H+ (R03313, EC 1.2.1.41). Catalysed by glutamate-5-semialdehyde dehydrogenase: ID810_07715.
(3) L-Glutamate 5-semialdehyde <=> (S)-1-Pyrroline-5-carboxylate. L-Glutamate 5-semialdehyde <=> (S)-1-Pyrroline-5-carboxylate + H2O (R03314). Non-enzymatic.
(4) (S)-1-Pyrroline-5-carboxylate <=> L-Proline. L-Proline + NADP+ <=> (S)-1-Pyrroline-5-carboxylate + NADPH + H+ (R01251, EC 1.5.1.2). Catalysed by pyrroline-5-carboxylate reductase: proC (ID810_04540).

## Arginine biosynthesis, ornithine => arginine (module M00844, complete in this genome)
(1) Carbamoyl phosphate + L-Ornithine <=> L-Citrulline. Carbamoyl phosphate + L-Ornithine <=> Orthophosphate + L-Citrulline (R01398, EC 2.1.3.3). Catalysed by ornithine carbamoyltransferase: argF (ID810_01895), argF (ID810_11405).
(2) L-Citrulline + L-Aspartate <=> N-(L-Arginino)succinate. ATP + L-Citrulline + L-Aspartate <=> AMP + Diphosphate + N-(L-Arginino)succinate (R01954, EC 6.3.4.5). Catalysed by argininosuccinate synthase: ID810_05285.
(3) N-(L-Arginino)succinate <=> L-Arginine + Fumarate. N-(L-Arginino)succinate <=> Fumarate + L-Arginine (R01086, EC 4.3.2.1). Catalysed by argininosuccinate lyase: argH (ID810_05295).

## GDP-Man biosynthesis, Fru-6P => GDP-Man (module M01000, complete in this genome)
(1) D-Fructose 6-phosphate <=> D-Mannose 6-phosphate. D-Mannose 6-phosphate <=> D-Fructose 6-phosphate (R00772, EC 5.3.1.8). Catalysed by mannose-6-phosphate isomerase: manA (ID810_02380).
(2) D-Mannose 6-phosphate <=> D-Mannose 1-phosphate (R01818, EC 5.4.2.8). Catalysed by phosphomannomutase: ID810_04060.
(3) D-Mannose 1-phosphate <=> GDP-mannose. GTP + D-Mannose 1-phosphate <=> Diphosphate + GDP-mannose (R00885, EC 2.7.7.13). Catalysed by mannose-1-phosphate guanylyltransferase: ID810_03995.

## Cysteine biosynthesis, serine => cysteine (module M00021, complete in this genome)
(1) L-Serine <=> O-Acetyl-L-serine. L-Serine + Acetyl-CoA <=> O-Acetyl-L-serine + CoA (R00586, EC 2.3.1.30). Catalysed by serine O-acetyltransferase: cysE (ID810_04325).
(2) O-Acetyl-L-serine + Hydrogen sulfide <=> L-Cysteine. O-Acetyl-L-serine + Hydrogen sulfide <=> L-Cysteine + Acetate (R00897, EC 2.5.1.47). Catalysed by cysteine synthase: cysK (ID810_04330).

## Phosphate acetyltransferase-acetate kinase pathway, acetyl-CoA => acetate (module M00579, complete in this genome)
(1) Acetyl-CoA <=> Acetyl phosphate. Acetyl-CoA + Orthophosphate <=> CoA + Acetyl phosphate (R00230, EC 2.3.1.8). Catalysed by phosphate acetyltransferase: pta (ID810_09195).
(2) Acetyl phosphate <=> Acetate. ATP + Acetate <=> ADP + Acetyl phosphate (R00315, EC 2.7.2.1). Catalysed by acetate kinase: ID810_09200.

## Proline degradation, proline => glutamate (module M00970, complete in this genome)
(1) L-Proline <=> (S)-1-Pyrroline-5-carboxylate. L-Proline + Quinone <=> (S)-1-Pyrroline-5-carboxylate + Hydroquinone (R01253, EC 1.5.5.2). Catalysed by RHH-type transcriptional regulator, proline utilization regulon repressor / proline dehydrogenase / delta 1-pyrroline-5-carboxylate dehydrogenase: ID810_07160.
(2) (S)-1-Pyrroline-5-carboxylate <=> L-Glutamate 5-semialdehyde. L-Glutamate 5-semialdehyde <=> (S)-1-Pyrroline-5-carboxylate + H2O (R03314). Non-enzymatic.
(3) L-Glutamate 5-semialdehyde <=> L-Glutamate. L-Glutamate 5-semialdehyde + NADP+ + H2O <=> L-Glutamate + NADPH + H+ (R13148, EC 1.2.1.88). Catalysed by RHH-type transcriptional regulator, proline utilization regulon repressor / proline dehydrogenase / delta 1-pyrroline-5-carboxylate dehydrogenase: ID810_07160.

## UDP-ManNAcA biosynthesis, UDP-GlcNAc => UDP-ManNAcA (module M01014, complete in this genome)
(1) UDP-N-acetyl-alpha-D-glucosamine <=> UDP-N-acetyl-D-mannosamine (R00420, EC 5.1.3.14). Catalysed by UDP-N-acetylglucosamine 2-epimerase (non-hydrolysing): wecB (ID810_02195), wecB (ID810_03865).
(2) UDP-N-acetyl-D-mannosamine <=> UDP-N-acetyl-D-mannosaminouronate. UDP-N-acetyl-D-mannosamine + 2 NAD+ + H2O <=> UDP-N-acetyl-D-mannosaminouronate + 2 NADH + 2 H+ (R03317, EC 1.1.1.336). Catalysed by UDP-N-acetyl-D-mannosaminuronic acid dehydrogenase: wecC (ID810_03745).

## UDP-Galf biosynthesis, UDP-Glc => UDP-Galf (module M01004, complete in this genome)
(1) UDP-glucose <=> UDP-alpha-D-galactose (R00291, EC 5.1.3.2). Catalysed by UDP-glucose 4-epimerase: galE (ID810_02140).
(2) UDP-alpha-D-galactose <=> UDP-alpha-D-galactofuranose (R00505, EC 5.4.99.9). Catalysed by UDP-galactopyranose mutase: glf (ID810_02235).

## Tetrahydrofolate biosynthesis, GTP => THF (module M00126, partly present)
(1) GTP <=> Formamidopyrimidine nucleoside triphosphate. GTP + H2O <=> Formamidopyrimidine nucleoside triphosphate (R00428, EC 3.5.4.16). Catalysed by GTP cyclohydrolase IA: folE (ID810_10325).
(2) Formamidopyrimidine nucleoside triphosphate <=> 2,5-Diaminopyrimidine nucleoside triphosphate. Formamidopyrimidine nucleoside triphosphate + H2O <=> 2,5-Diaminopyrimidine nucleoside triphosphate + Formate (R05046, EC 3.5.4.16). Catalysed by GTP cyclohydrolase IA: folE.
(3) 2,5-Diaminopyrimidine nucleoside triphosphate <=> 2,5-Diamino-6-(5'-triphosphoryl-3',4'-trihydroxy-2'-oxopentyl)-amino-4-oxopyrimidine (R05048, EC 3.5.4.16). Catalysed by GTP cyclohydrolase IA: folE.
(4) 2,5-Diamino-6-(5'-triphosphoryl-3',4'-trihydroxy-2'-oxopentyl)-amino-4-oxopyrimidine <=> 7,8-Dihydroneopterin 3'-triphosphate. 7,8-Dihydroneopterin 3'-triphosphate + H2O <=> 2,5-Diamino-6-(5'-triphosphoryl-3',4'-trihydroxy-2'-oxopentyl)-amino-4-oxopyrimidine (R04639, EC 3.5.4.16). Catalysed by GTP cyclohydrolase IA: folE.
(5) 7,8-Dihydroneopterin 3'-triphosphate <=> Dihydroneopterin phosphate. Reaction R04638. No gene is listed for this step.
(6) Dihydroneopterin phosphate <=> 7,8-Dihydroneopterin. Reaction R04621. No gene is listed for this step.
(7) 7,8-Dihydroneopterin <=> 6-(Hydroxymethyl)-7,8-dihydropterin. 7,8-Dihydroneopterin <=> Glycolaldehyde + 6-(Hydroxymethyl)-7,8-dihydropterin (R03504, EC 4.1.2.25). Catalysed by dihydroneopterin aldolase / 2-amino-4-hydroxy-6-hydroxymethyldihydropteridine diphosphokinase: folK (ID810_10315).
(8) 6-(Hydroxymethyl)-7,8-dihydropterin <=> 6-Hydroxymethyl-7,8-dihydropterin diphosphate. ATP + 6-(Hydroxymethyl)-7,8-dihydropterin <=> AMP + 6-Hydroxymethyl-7,8-dihydropterin diphosphate (R03503, EC 2.7.6.3). Catalysed by dihydroneopterin aldolase / 2-amino-4-hydroxy-6-hydroxymethyldihydropteridine diphosphokinase: folK.
(9) From the product of step 7: 6-(Hydroxymethyl)-7,8-dihydropterin <=> Dihydropteroate. 6-(Hydroxymethyl)-7,8-dihydropterin + 4-Aminobenzoate <=> Dihydropteroate + H2O (R03066, EC 2.5.1.15). Catalysed by dihydropteroate synthase: folP (ID810_10320).
(10) From the product of step 8: 6-Hydroxymethyl-7,8-dihydropterin diphosphate <=> Dihydropteroate. 6-Hydroxymethyl-7,8-dihydropterin diphosphate + 4-Aminobenzoate <=> Diphosphate + Dihydropteroate (R03067, EC 2.5.1.15). Catalysed by dihydropteroate synthase: folP.
(11) Dihydropteroate <=> Dihydrofolate. ATP + Dihydropteroate + L-Glutamate <=> ADP + Orthophosphate + Dihydrofolate (R02237, EC 6.3.2.12, 6.3.2.17). Catalysed by dihydrofolate synthase / folylpolyglutamate synthase: ID810_04570.
(12) Dihydrofolate <=> Tetrahydrofolate. Tetrahydrofolate + NAD+ <=> Dihydrofolate + NADH + H+ (R00936, EC 1.5.1.3). Catalysed by dihydrofolate reductase: ID810_03600. Alternatively: Tetrahydrofolate + NADP+ <=> Dihydrofolate + NADPH + H+ (R00939, EC 1.5.1.3). Catalysed by dihydrofolate reductase: ID810_03600.

## Pentose phosphate pathway (Pentose phosphate cycle) (module M00004, partly present)
(1) beta-D-Glucose 6-phosphate <=> D-Glucono-1,5-lactone 6-phosphate. beta-D-Glucose 6-phosphate + NADP+ <=> D-Glucono-1,5-lactone 6-phosphate + NADPH + H+ (R02736, EC 1.1.1.363, 1.1.1.49). Catalysed by glucose-6-phosphate 1-dehydrogenase: ID810_06360. Alternatively: beta-D-Glucose 6-phosphate + NAD+ <=> D-Glucono-1,5-lactone 6-phosphate + NADH + H+ (R10907, EC 1.1.1.363). Catalysed by glucose-6-phosphate 1-dehydrogenase: ID810_06360.
(2) D-Glucono-1,5-lactone 6-phosphate <=> 6-Phospho-D-gluconate. Reaction R02035. No gene is listed for this step.
(3) 6-Phospho-D-gluconate <=> D-Ribulose 5-phosphate. 6-Phospho-D-gluconate + NADP+ <=> D-Ribulose 5-phosphate + CO2 + NADPH + H+ (R01528, EC 1.1.1.44). Catalysed by 6-phosphogluconate dehydrogenase: gndA (ID810_06355). Alternatively: 6-Phospho-D-gluconate + NAD+ <=> D-Ribulose 5-phosphate + CO2 + NADH + H+ (R10221, EC 1.1.1.343). Catalysed by 6-phosphogluconate dehydrogenase: gndA.
(4) D-Ribulose 5-phosphate <=> D-Xylulose 5-phosphate. Reaction R01529 (rpe), as in step 4 of module M00007.
(5) From the product of step 3: D-Ribulose 5-phosphate <=> D-Ribose 5-phosphate. Reaction R01056 (ID810_04310), as in step 5 of module M00007.
(6) D-Ribose 5-phosphate + D-Xylulose 5-phosphate <=> Sedoheptulose 7-phosphate + D-Glyceraldehyde 3-phosphate. Reaction R01641 (ID810_08820, ID810_08825, ID810_10145), as in step 3 of module M00007.
(7) Sedoheptulose 7-phosphate + D-Glyceraldehyde 3-phosphate <=> D-Erythrose 4-phosphate + D-Fructose 6-phosphate. Reaction R08575 (ID810_09165), as in step 2 of module M00007.
(8) D-Erythrose 4-phosphate + D-Xylulose 5-phosphate <=> D-Fructose 6-phosphate + D-Glyceraldehyde 3-phosphate. Reaction R01067 (ID810_08820, ID810_08825, ID810_10145), as in step 1 of module M00007.
(9) D-Fructose 6-phosphate <=> alpha-D-Glucose 6-phosphate. Reaction R13199 (pgi), as in step 2 of module M00001.
(10) alpha-D-Glucose 6-phosphate <=> beta-D-Glucose 6-phosphate (R02739, EC 5.1.3.15, 5.3.1.9). Catalysed by glucose-6-phosphate 1-epimerase: ID810_06770; glucose-6-phosphate isomerase: pgi.

## Lysine biosynthesis, succinyl-DAP pathway, aspartate => lysine (module M00016, partly present)
(1) L-Aspartate <=> 4-Phospho-L-aspartate. Reaction R00480 (ID810_11730), as in step 1 of module M00017.
(2) 4-Phospho-L-aspartate <=> L-Aspartate 4-semialdehyde. Reaction R02291 (ID810_11725), as in step 2 of module M00017.
(3) L-Aspartate 4-semialdehyde <=> (2S,4S)-4-Hydroxy-2,3,4,5-tetrahydrodipicolinate. Reaction R10147 (ID810_02770, dapA, ID810_08600), as in step 3 of module M00526.
(4) (2S,4S)-4-Hydroxy-2,3,4,5-tetrahydrodipicolinate <=> 2,3,4,5-Tetrahydrodipicolinate. Reaction R04198 (ID810_04940), as in step 4 of module M00526. Alternatively: Reaction R04199 (ID810_04940), as in step 4 of module M00526.
(5) 2,3,4,5-Tetrahydrodipicolinate <=> N-Succinyl-2-L-amino-6-oxoheptanedioate. Succinyl-CoA + 2,3,4,5-Tetrahydrodipicolinate + H2O <=> CoA + N-Succinyl-2-L-amino-6-oxoheptanedioate (R04365, EC 2.3.1.117). Catalysed by 2,3,4,5-tetrahydropyridine-2,6-dicarboxylate N-succinyltransferase: ID810_01790.
(6) N-Succinyl-2-L-amino-6-oxoheptanedioate <=> N-Succinyl-LL-2,6-diaminoheptanedioate. N-Succinyl-LL-2,6-diaminoheptanedioate + 2-Oxoglutarate <=> N-Succinyl-2-L-amino-6-oxoheptanedioate + L-Glutamate (R04475, EC 2.6.1.17). Catalysed by acetylornithine/N-succinyldiaminopimelate aminotransferase: ID810_05275.
(7) N-Succinyl-LL-2,6-diaminoheptanedioate <=> LL-2,6-Diaminoheptanedioate. Reaction R02734. No gene is listed for this step.
(8) LL-2,6-Diaminoheptanedioate <=> meso-2,6-Diaminoheptanedioate (R02735, EC 5.1.1.7). Catalysed by diaminopimelate epimerase: ID810_08120.
(9) meso-2,6-Diaminoheptanedioate <=> L-Lysine. Reaction R00451 (lysA), as in step 7 of module M00526.

## Gluconeogenesis, oxaloacetate => fructose-6P (module M00003, partly present)
(1) Oxaloacetate <=> Phosphoenolpyruvate. GTP + Oxaloacetate <=> GDP + Phosphoenolpyruvate + CO2 (R00431, EC 4.1.1.32). Catalysed by phosphoenolpyruvate carboxykinase (GTP): ID810_08340, ID810_10760. Alternatively: ITP + Oxaloacetate <=> IDP + Phosphoenolpyruvate + CO2 (R00726, EC 4.1.1.32). Catalysed by phosphoenolpyruvate carboxykinase (GTP): ID810_08340, ID810_10760.
(2) Phosphoenolpyruvate <=> 2-Phospho-D-glycerate. Reaction R00658 (eno), as in step 9 of module M00001.
(3) 2-Phospho-D-glycerate <=> 3-Phospho-D-glycerate. Reaction R01518 (ID810_11330), as in step 8 of module M00001.
(4) 3-Phospho-D-glycerate <=> 3-Phospho-D-glyceroyl phosphate. Reaction R01512 (ID810_06530), as in step 7 of module M00001.
(5) 3-Phospho-D-glyceroyl phosphate <=> D-Glyceraldehyde 3-phosphate. Reaction R01061 (gap), as in step 6 of module M00001.
(6) D-Glyceraldehyde 3-phosphate <=> Glycerone phosphate. Reaction R01015 (ID810_06525), as in step 5 of module M00001.
(7) Glycerone phosphate + D-Glyceraldehyde 3-phosphate <=> D-Fructose 1,6-bisphosphate. Reaction R01068 (ID810_01030, fbaA), as in step 4 of module M00001.
(8) D-Fructose 1,6-bisphosphate <=> D-Fructose 6-phosphate. Reaction R00762. No gene is listed for this step.

## Menaquinone biosynthesis, chorismate (+ polyprenyl-PP) => menaquinol (module M00116, partly present)
(1) Chorismate <=> Isochorismate (R01717, EC 5.4.4.2). Catalysed by menaquinone-specific isochorismate synthase: ID810_01930.
(2) Isochorismate <=> 2-Succinyl-5-enolpyruvyl-6-hydroxy-3-cyclohexene-1-carboxylate. Isochorismate + 2-Oxoglutarate <=> 2-Succinyl-5-enolpyruvyl-6-hydroxy-3-cyclohexene-1-carboxylate + CO2 (R08165, EC 2.2.1.9). Catalysed by 2-succinyl-5-enolpyruvyl-6-hydroxy-3-cyclohexene-1-carboxylate synthase: menD (ID810_01920).
(3) 2-Succinyl-5-enolpyruvyl-6-hydroxy-3-cyclohexene-1-carboxylate <=> (1R,6R)-6-Hydroxy-2-succinylcyclohexa-2,4-diene-1-carboxylate. Reaction R08166. No gene is listed for this step.
(4) (1R,6R)-6-Hydroxy-2-succinylcyclohexa-2,4-diene-1-carboxylate <=> 2-Succinylbenzoate. 2-Succinylbenzoate + H2O <=> (1R,6R)-6-Hydroxy-2-succinylcyclohexa-2,4-diene-1-carboxylate (R04031, EC 4.2.1.113). Catalysed by o-succinylbenzoate synthase: ID810_01915.
(5) 2-Succinylbenzoate <=> 2-Succinylbenzoyl-CoA. ATP + 2-Succinylbenzoate + CoA <=> AMP + Diphosphate + 2-Succinylbenzoyl-CoA (R04030, EC 6.2.1.26). Catalysed by o-succinylbenzoate---CoA ligase: ID810_01810.
(6) 2-Succinylbenzoyl-CoA <=> 1,4-Dihydroxy-2-naphthoyl-CoA. 2-Succinylbenzoyl-CoA <=> 1,4-Dihydroxy-2-naphthoyl-CoA + H2O (R07263, EC 4.1.3.36). Catalysed by naphthoate synthase: ID810_01825.
(7) 1,4-Dihydroxy-2-naphthoyl-CoA <=> 1,4-Dihydroxy-2-naphthoate. Reaction R07262. No gene is listed for this step.
(8) 1,4-Dihydroxy-2-naphthoate + all-trans-Polyprenyl diphosphate <=> Demethylmenaquinol. all-trans-Polyprenyl diphosphate + 1,4-Dihydroxy-2-naphthoate <=> Demethylmenaquinol + Diphosphate + CO2 (R10757, EC 2.5.1.74). Catalysed by 1,4-dihydroxy-2-naphthoate polyprenyltransferase: ID810_01815.
(9) Demethylmenaquinol <=> Menaquinol. Demethylmenaquinol + S-Adenosyl-L-methionine <=> Menaquinol + S-Adenosyl-L-homocysteine (R09736, EC 2.1.1.163). Catalysed by demethylmenaquinone methyltransferase / 2-methoxy-6-polyprenyl-1,4-benzoquinol methylase: ID810_01935.

## Shikimate pathway, phosphoenolpyruvate + erythrose-4P => chorismate (module M00022, partly present)
(1) Phosphoenolpyruvate + D-Erythrose 4-phosphate <=> 2-Dehydro-3-deoxy-D-arabino-heptonate 7-phosphate. Phosphoenolpyruvate + D-Erythrose 4-phosphate + H2O <=> 2-Dehydro-3-deoxy-D-arabino-heptonate 7-phosphate + Orthophosphate (R01826, EC 2.5.1.54). Catalysed by 3-deoxy-7-phosphoheptulonate synthase: ID810_06930.
(2) 2-Dehydro-3-deoxy-D-arabino-heptonate 7-phosphate <=> 3-Dehydroquinate. 2-Dehydro-3-deoxy-D-arabino-heptonate 7-phosphate <=> 3-Dehydroquinate + Orthophosphate (R03083, EC 4.2.3.4). Catalysed by shikimate kinase / 3-dehydroquinate synthase: aroB (ID810_06010).
(3) 3-Dehydroquinate <=> 3-Dehydroshikimate. 3-Dehydroquinate <=> 3-Dehydroshikimate + H2O (R03084, EC 4.2.1.10). Catalysed by 3-dehydroquinate dehydratase I: aroD (ID810_01390).
(4) 3-Dehydroshikimate <=> Shikimate. Reaction R02413. No gene is listed for this step.
(5) Shikimate <=> Shikimate 3-phosphate. ATP + Shikimate <=> ADP + Shikimate 3-phosphate (R02412, EC 2.7.1.71). Catalysed by shikimate kinase: ID810_06015; shikimate kinase / 3-dehydroquinate synthase: aroB.
(6) Shikimate 3-phosphate <=> 5-O-(1-Carboxyvinyl)-3-phosphoshikimate. Phosphoenolpyruvate + Shikimate 3-phosphate <=> Orthophosphate + 5-O-(1-Carboxyvinyl)-3-phosphoshikimate (R03460, EC 2.5.1.19). Catalysed by 3-phosphoshikimate 1-carboxyvinyltransferase: ID810_02705.
(7) 5-O-(1-Carboxyvinyl)-3-phosphoshikimate <=> Chorismate. 5-O-(1-Carboxyvinyl)-3-phosphoshikimate <=> Chorismate + Orthophosphate (R01714, EC 4.2.3.5). Catalysed by chorismate synthase: aroC (ID810_06005).

## De novo pyrimidine biosynthesis, glutamine (+ PRPP) => UMP (module M00051, partly present)
(1) L-Glutamine <=> Carbamoyl phosphate. 2 ATP + L-Glutamine + HCO3- + H2O <=> 2 ADP + Orthophosphate + L-Glutamate + Carbamoyl phosphate (R00575, EC 6.3.5.5). Catalysed by carbamoyl-phosphate synthase large subunit: carB (ID810_06055).
(2) Carbamoyl phosphate <=> N-Carbamoyl-L-aspartate. Carbamoyl phosphate + L-Aspartate <=> Orthophosphate + N-Carbamoyl-L-aspartate (R01397, EC 2.1.3.2). Catalysed by aspartate carbamoyltransferase catalytic subunit: ID810_06040.
(3) N-Carbamoyl-L-aspartate <=> (S)-Dihydroorotate. (S)-Dihydroorotate + H2O <=> N-Carbamoyl-L-aspartate (R01993, EC 3.5.2.3). Catalysed by dihydroorotase: ID810_06045.
(4) (S)-Dihydroorotate <=> Orotate. (S)-Dihydroorotate + Quinone <=> Orotate + Hydroquinone (R01868, EC 1.3.5.2). Catalysed by dihydroorotate dehydrogenase: ID810_05480.
(5) Orotate + 5-Phospho-alpha-D-ribose 1-diphosphate <=> Orotidine 5'-phosphate. Orotidine 5'-phosphate + Diphosphate <=> Orotate + 5-Phospho-alpha-D-ribose 1-diphosphate (R01870, EC 2.4.2.10). Catalysed by orotate phosphoribosyltransferase: ID810_10785.
(6) Orotidine 5'-phosphate <=> UMP. Orotidine 5'-phosphate <=> UMP + CO2 (R00965, EC 4.1.1.23). Catalysed by orotidine-5'-phosphate decarboxylase: pyrF (ID810_06060).

## C5 isoprenoid biosynthesis, mevalonate pathway (module M00095, partly present)
(1) Acetyl-CoA <=> Acetoacetyl-CoA. 2 Acetyl-CoA <=> CoA + Acetoacetyl-CoA (R00238, EC 2.3.1.9). Catalysed by acetyl-CoA C-acetyltransferase: ID810_04810.
(2) Acetoacetyl-CoA + Acetyl-CoA <=> (S)-3-Hydroxy-3-methylglutaryl-CoA. (S)-3-Hydroxy-3-methylglutaryl-CoA + CoA <=> Acetyl-CoA + H2O + Acetoacetyl-CoA (R01978, EC 2.3.3.10). Catalysed by hydroxymethylglutaryl-CoA synthase: ID810_04815.
(3) (S)-3-Hydroxy-3-methylglutaryl-CoA <=> (R)-Mevalonate. Reaction R02082. No gene is listed for this step.
(4) (R)-Mevalonate <=> (R)-5-Phosphomevalonate. ATP + (R)-Mevalonate <=> ADP + (R)-5-Phosphomevalonate (R02245, EC 2.7.1.36). Catalysed by mevalonate kinase: mvk (ID810_04845).
(5) (R)-5-Phosphomevalonate <=> (R)-5-Diphosphomevalonate. ATP + (R)-5-Phosphomevalonate <=> ADP + (R)-5-Diphosphomevalonate (R03245, EC 2.7.4.2). Catalysed by phosphomevalonate kinase: ID810_04835.
